N2E2_metabolic_model_Dmed_v2_KBase_model (oerbilgin/sandbox): Starch and sucrose metabolism
Organism: an organism or community that the file does not name
8 reactions and 6 genes.
The model file names no subsystems; reactions are grouped by the subsystem or pathway that their identifiers have in BiGG, VMH, KEGG or MetaCyc, so a group may be only a fragment of its pathway.

- Maltose <=> TRHL in the cytosol_0. Maltose alpha-D-glucosylmutase (EC 5.4.99.16), encoded by N2E2_annotated_genome.CDS.9509.
- H2O + TRHL <=> 2 D-Glucose in the cytosol_0. alpha,alpha-Trehalose glucohydrolase (EC 3.2.1.28), encoded by N2E2_annotated_genome.CDS.8998.
- Maltose + Maltotetraose <=> D-Glucose + Maltopentaose in the cytosol_0. Amylomaltase (maltotetraose) (EC 2.4.1.25, 2.4.1.8, 3.2.1.20), encoded by N2E2_annotated_genome.CDS.8379.
- Maltose + Maltopentaose <=> D-Glucose + Maltohexaose in the cytosol_0. Amylomaltase (maltopentaose) (EC 2.4.1.25, 2.4.1.8, 3.2.1.20), encoded by N2E2_annotated_genome.CDS.8379.
- Maltose + Amylotriose <=> D-Glucose + Maltotetraose in the cytosol_0. Amylomaltase (maltotriose) (EC 2.4.1.25, 2.4.1.8, 3.2.1.20), encoded by N2E2_annotated_genome.CDS.8379.
- H2O + CELB => 2 beta-D-Glucose in the cytosol_0. cellobiose glucohydrolase (EC 3.2.1.21), encoded by N2E2_annotated_genome.CDS.6010.
- CTP + Glucose-1-phosphate <=> PPi + CDP-glucose in the cytosol_0. CTP alpha D glucose 1 phosphate cytidylyltransferase (EC 2.7.7.33), encoded by N2E2_annotated_genome.CDS.11714.
- GTP + Glucose-1-phosphate <=> PPi + GDP-glucose in the cytosol_0. GTP:alpha-D-glucose-1-phosphate guanylyltransferase (EC 2.7.7.34), encoded by N2E2_annotated_genome.CDS.8202.

Genes: N2E2_annotated_genome.CDS.8379, N2E2_annotated_genome.CDS.9509, N2E2_annotated_genome.CDS.6010, N2E2_annotated_genome.CDS.11714, N2E2_annotated_genome.CDS.8998, N2E2_annotated_genome.CDS.8202